One subsystem of AGORA 1.03 Providencia alcalifaciens DSM 30120, a genome-scale metabolic model of Providencia alcalifaciens DSM 30120: 23 reactions and 24 genes.

1. trans-4-Hydroxy-L-proline 2-epimerase
   trans-4-hydroxy-L-proline <-> cis-4-Hydroxy-D-proline  (cytosol)
   Genes: 520999.6.peg.2789

2. 5-deoxyadenosine nuclosidase
   5-Deoxyadenosine + Water -> 5-deoxyribose + Adenine  (cytosol)

3. acetylornithine transaminase, EC 2.6.1.11
   N(2)-acetyl-L-ornithine + 2-Oxoglutarate <-> 2-acetamido-5-oxopentanoate + L-glutamate(1-)  (cytosol)
   Genes: 520999.6.peg.2382

4. glutamate 5-kinase, EC 2.7.2.11
   ATP + L-glutamate(1-) -> ADP + L-Glutamate 5-phosphate  (cytosol)
   Genes: 520999.6.peg.404

5. Glutamate-5-semialdehyde dehydrogenase, reversible
   L-Glutamate 5-phosphate + proton + Nicotinamide adenine dinucleotide phosphate - reduced <-> L-Glutamate 5-semialdehyde + Nicotinamide adenine dinucleotide phosphate + hydrogenphosphate  (cytosol)
   Genes: 520999.6.peg.405

6. ornithine transacetylase, EC 2.3.1.35
   N(2)-acetyl-L-ornithine + L-glutamate(1-) <-> N-acetyl-L-glutamate(2-) + Ornithine  (cytosol)
   Genes: 520999.6.peg.3282

7. acetylglutamate kinase, EC 2.7.2.8
   N-acetyl-L-glutamate(2-) + ATP -> N-acetyl-L-gamma-glutamyl phosphate(3-) + ADP  (cytosol)
   Genes: 520999.6.peg.3280

8. allophanate hydrolase, EC 3.5.1.54
   Allophanate + Water + 3 proton -> 2 carbon dioxide + 2 Ammonium  (cytosol)
   Genes: 520999.6.peg.3168

9. arginine decarboxylase, EC 4.1.1.19
   L-argininium(1+) + proton -> agmatinium(2+) + carbon dioxide  (cytosol)
   Genes: 520999.6.peg.2370 or 520999.6.peg.3509

10. agmatinase, EC 3.5.3.11
   agmatinium(2+) + Water -> Putrescine + Urea  (cytosol)
   Genes: 520999.6.peg.3510

11. Carbamate kinase
   ATP + carbon dioxide + Ammonium -> ADP + Carbamoyl phosphate + 2 proton  (cytosol)
   Genes: 520999.6.peg.1034

12. N-acetylornithine carbamoyltransferase
   N(2)-acetyl-L-ornithine + Carbamoyl phosphate -> N-Acetyl-L-citrulline + hydrogenphosphate  (cytosol)
   Genes: 520999.6.peg.867

13. L-Erythro-4-Hydroxyglutamate:2-Oxoglutarate Aminotransferase, EC 2.6.1.23
   2-Oxoglutarate + erythro-4-hydroxy-L-glutamate(1-) -> 4-hydroxy-2-oxoglutarate(2-) + L-glutamate(1-)  (cytosol)
   Genes: 520999.6.peg.2655 or 520999.6.peg.2671 or 520999.6.peg.2686 or 520999.6.peg.2823 or 520999.6.peg.776

14. 2-dehydro-3-deoxy-phosphogluconate aldolase, EC 4.1.3.16, 4.1.3.42
   4-hydroxy-2-oxoglutarate(2-) <-> glyoxylate + pyruvate  (cytosol)
   Genes: 520999.6.peg.1481 or (520999.6.peg.1481 and 520999.6.peg.1978)

15. methylthioadenosine nucleosidase, EC 3.2.2.16, 3.2.2.9
   5-Methylthioadenosine + Water -> 5-Methylthio-D-ribose + Adenine  (cytosol)
   Genes: 520999.6.peg.2160

16. L-ProlineNADP+ 5-oxidoreductase
   Nicotinamide adenine dinucleotide phosphate + L-proline <-> 1-Pyrroline-5-carboxylate + 2 proton + Nicotinamide adenine dinucleotide phosphate - reduced  (cytosol)
   Genes: 520999.6.peg.373

17. L-ProlineNAD+ 5-Oxidoreductase, EC 1.5.1.2, 1.5.99.8
   Nicotinamide adenine dinucleotide + L-proline -> 1-Pyrroline-5-carboxylate + 2 proton + Nicotinamide adenine dinucleotide - reduced  (cytosol)
   Genes: 520999.6.peg.373

18. Proline Dehydrogenase, EC 1.5.-.-, 1.5.99.8
   Flavin adenine dinucleotide oxidized + L-proline -> 1-Pyrroline-5-carboxylate + Flavin adenine dinucleotide reduced + proton  (cytosol)
   Genes: 520999.6.peg.475

19. Proline dehydrogenase (trans-4-Hydroxy-L-proline)
   trans-4-hydroxy-L-proline + Flavin adenine dinucleotide oxidized <-> L-1-Pyrroline-3-hydroxy-5-carboxylate + Flavin adenine dinucleotide reduced + proton  (cytosol)
   Genes: 520999.6.peg.475

20. Glutathionylspermidine amidase, EC 3.5.1.-, 3.5.1.78
   Glutathionylspermidine + Water -> Reduced glutathione + Spermidine  (cytosol)
   Genes: 520999.6.peg.2630

21. Glutathionylspermidine synthetase, EC 6.3.1.8, 6.3.1.9
   ATP + Reduced glutathione + Spermidine -> ADP + Glutathionylspermidine + proton + hydrogenphosphate  (cytosol)
   Genes: 520999.6.peg.2630

22. Spermidine acetyltransferase, EC 2.3.1.57
   Acetyl-CoA + Spermidine -> N(1)-acetylspermidinium(2+) + Coenzyme A + proton  (cytosol)
   Genes: 520999.6.peg.1780

23. Spermidine acetyltransferase (N8), EC 2.3.1.57, 2.6.1.29
   Acetyl-CoA + Spermidine -> Coenzyme A + proton + N(8)-acetylspermidinium(2+)  (cytosol)
   Genes: 520999.6.peg.1780

Genes: 520999.6.peg.2789, 520999.6.peg.3280, 520999.6.peg.867, 520999.6.peg.2382, 520999.6.peg.3510, 520999.6.peg.3168, 520999.6.peg.2370, 520999.6.peg.3509, 520999.6.peg.1034, 520999.6.peg.1481, 520999.6.peg.1978, 520999.6.peg.2655, 520999.6.peg.2671, 520999.6.peg.2686, 520999.6.peg.2823, 520999.6.peg.776, 520999.6.peg.405, 520999.6.peg.404, 520999.6.peg.2630, 520999.6.peg.2160, 520999.6.peg.3282, 520999.6.peg.373, 520999.6.peg.475, 520999.6.peg.1780

Subsystem: Arginine and proline metabolism